Pentose phosphate pathway in an organism or community that the file does not name
Subsystem of SRR9206191.asm1 (Gibbons-Lab/2021_microbiome_course_data), a genome-scale metabolic model of an organism or community that the file does not name. It holds 15 reactions and 18 genes.
The model file names no subsystems; reactions are grouped by the subsystem or pathway that their identifiers have in BiGG, VMH, KEGG or MetaCyc, so a group may be only a fragment of its pathway.

1. Glucose 6-phosphate dehydrogenase (G6PDH2r), EC 1.1.1.363, 1.1.1.49
   D-Glucose 6-phosphate + Nicotinamide adenine dinucleotide phosphate <=> 6-phospho-D-glucono-1,5-lactone + H+ + Nicotinamide adenine dinucleotide phosphate - reduced  (cytosol)
   Genes: k141_33_53
   Rhea 15841, 15842; KEGG R00835; MetaNetX MNXR99907

2. 6-phosphogluconolactonase (PGL), EC 3.1.1.31
   6-phospho-D-glucono-1,5-lactone + H2O => 6-Phospho-D-gluconate + H+  (cytosol)
   Genes: k141_18_11 or k141_33_53 or k141_33_54 or k141_71_54 or k141_82_112
   Rhea 12556, 12557; KEGG R02035; MetaNetX MNXR102539

3. 6-phosphogluconate dehydratase (EDD), EC 4.2.1.12
   6-Phospho-D-gluconate => 2-Dehydro-3-deoxy-D-gluconate 6-phosphate + H2O  (cytosol)
   Genes: k141_32_57
   Rhea 17277, 17278; KEGG R02036; MetaNetX MNXR97898

4. 2-dehydro-3-deoxy-phosphogluconate aldolase (EDA), EC 4.1.2.14, 4.1.2.55
   2-Dehydro-3-deoxy-D-gluconate 6-phosphate => Glyceraldehyde 3-phosphate + Pyruvate  (cytosol)
   Genes: k141_12_7
   Rhea 17089, 17090; KEGG R05605; MetaNetX MNXR97897

5. Transaldolase (TALA), EC 2.2.1.2
   Glyceraldehyde 3-phosphate + Sedoheptulose 7-phosphate <=> D-Erythrose 4-phosphate + D-Fructose 6-phosphate  (cytosol)
   Genes: k141_103_3
   Rhea 17053, 17054; KEGG R01827; MetaNetX MNXR104715

6. Sedoheptulose 1,7-bisphosphate D-glyceraldehyde-3-phosphate-lyase (FBA3), EC 4.1.2.13
   Sedoheptulose 1,7-bisphosphate <=> Dihydroxyacetone phosphate + D-Erythrose 4-phosphate  (cytosol)
   Genes: k141_85_26
   Rhea 30167, 30168; KEGG R01829; MetaNetX MNXR99461

7. Transketolase (TKT2), EC 2.2.1.1
   D-Erythrose 4-phosphate + D-Xylulose 5-phosphate <=> D-Fructose 6-phosphate + Glyceraldehyde 3-phosphate  (cytosol)
   Genes: k141_23_64
   Rhea 27626, 27627; KEGG R01830; MetaNetX MNXR104869

8. Transketolase (TKT1), EC 2.2.1.1
   Alpha-D-Ribose 5-phosphate + D-Xylulose 5-phosphate <=> Glyceraldehyde 3-phosphate + Sedoheptulose 7-phosphate  (cytosol)
   Genes: k141_23_64
   MetaNetX MNXR104868

9. Phosphofructokinase (s7p) (PFK_3), EC 2.7.1.11
   ATP + Sedoheptulose 7-phosphate => ADP + H+ + Sedoheptulose 1,7-bisphosphate  (cytosol)
   Genes: k141_110_63 or k141_32_72
   Rhea 31443, 31444; KEGG R01843; MetaNetX MNXR102510

10. Sedoheptulose-bisphosphatase (SBP), EC 3.1.3.11, 3.1.3.37
   H2O + Sedoheptulose 1,7-bisphosphate => Phosphate + Sedoheptulose 7-phosphate  (cytosol)
   Genes: k141_33_46
   Rhea 17461, 17462; KEGG R01845; MetaNetX MNXR104279

11. Phosphogluconate dehydrogenase (GND), EC 1.1.1.351, 1.1.1.44
   6-Phospho-D-gluconate + Nicotinamide adenine dinucleotide phosphate => CO2 + Nicotinamide adenine dinucleotide phosphate - reduced + D-Ribulose 5-phosphate  (cytosol)
   Genes: k141_33_52
   Rhea 10116, 10117; KEGG R01528; MetaNetX MNXR100389

12. Ribulose 5-phosphate 3-epimerase (RPE), EC 5.1.3.1
   D-Ribulose 5-phosphate <=> D-Xylulose 5-phosphate  (cytosol)
   Genes: k141_33_221
   Rhea 13677, 13678; KEGG R01529; MetaNetX MNXR104083

13. Ribose-5-phosphate isomerase (RPI), EC 5.3.1.6
   Alpha-D-Ribose 5-phosphate <=> D-Ribulose 5-phosphate  (cytosol)
   Genes: k141_23_63 or k141_32_275
   MetaNetX MNXR104084

14. Glucose 6 phosphate isomerase (G6PI), EC 5.1.3.15, 5.3.1.9
   D-Glucose 6-phosphate <=> Beta D glucose 6 phosphate  (cytosol)
   Genes: k141_32_12
   MetaNetX MNXR99909

15. Beta-D-Glucose-6-phosphate NADP+ 1-oxoreductase (G6PBDH), EC 1.1.1.363, 1.1.1.49
   Beta D glucose 6 phosphate + Nicotinamide adenine dinucleotide phosphate => 6-phospho-D-glucono-1,5-lactone + H+ + Nicotinamide adenine dinucleotide phosphate - reduced  (cytosol)
   Genes: k141_33_53
   KEGG R02736; MetaNetX MNXR99903

Genes: k141_12_7, k141_32_57, k141_85_26, k141_33_53, k141_32_12, k141_33_52, k141_110_63, k141_32_72, k141_18_11, k141_33_54, k141_71_54, k141_82_112, k141_33_221, k141_23_63, k141_32_275, k141_33_46, k141_103_3, k141_23_64